Pathway: Carbon metabolism - Gardnerella vaginalis ATCC 14019
KEGG pathway gvg01200
Organism: Gardnerella vaginalis ATCC 14019 (Prokaryotes > Bacteria > Actinomycetota > Gardnerella)
Projected from a reference pathway through KEGG orthologs, so not all of it need apply to this organism.
Class: Pathway map

Carbon metabolism is the most basic aspect of life. This map presents an overall view of central carbon metabolism, where the number of carbons is shown for each compound denoted by a circle, excluding a cofactor (CoA, CoM, THF, or THMPT) that is replaced by an asterisk. The map contains carbon utilization pathways of glycolysis (map00010), pentose phosphate pathway (map00030), and citrate cycle (map00020), and six known carbon fixation pathways (map00710 and map00720) as well as some pathways of methane metabolism (map00680). The six carbon fixation pathways are: (1) reductive pentose phosphate cycle (Calvin cycle) in plants and cyanobacteria that perform oxygenic photosynthesis, (2) reductive citrate cycle in photosynthetic green sulfur bacteria and some chemolithoautotrophs, (3) 3-hydroxypropionate bi-cycle in photosynthetic green nonsulfur bacteria, two variants of 4-hydroxybutyrate pathways in Crenarchaeota called (4) hydroxypropionate-hydroxybutyrate cycle and (5) dicarboxylate-hydroxybutyrate cycle, and (6) reductive acetyl-CoA pathway in methanogenic bacteria.

Pentose phosphate pathway (Pentose phosphate cycle) (module M00004, complete in this genome):
1. beta-D-Glucose 6-phosphate => D-Glucono-1,5-lactone 6-phosphate. beta-D-Glucose 6-phosphate + NADP+ <=> D-Glucono-1,5-lactone 6-phosphate + NADPH + H+ (R02736, EC 1.1.1.363, 1.1.1.49). Catalysed by glucose-6-phosphate 1-dehydrogenase: zwf (HMPREF0421_21326). Alternatively: beta-D-Glucose 6-phosphate + NAD+ <=> D-Glucono-1,5-lactone 6-phosphate + NADH + H+ (R10907, EC 1.1.1.363). Catalysed by glucose-6-phosphate 1-dehydrogenase: zwf.
2. D-Glucono-1,5-lactone 6-phosphate => 6-Phospho-D-gluconate. D-Glucono-1,5-lactone 6-phosphate + H2O <=> 6-Phospho-D-gluconate (R02035, EC 3.1.1.31). Catalysed by 6-phosphogluconolactonase: pgl (HMPREF0421_21328).
3. 6-Phospho-D-gluconate => D-Ribulose 5-phosphate. 6-Phospho-D-gluconate + NADP+ <=> D-Ribulose 5-phosphate + CO2 + NADPH + H+ (R01528, EC 1.1.1.44). Catalysed by 6-phosphogluconate dehydrogenase: gnd (HMPREF0421_20299), gnd (HMPREF0421_21329). Alternatively: 6-Phospho-D-gluconate + NAD+ <=> D-Ribulose 5-phosphate + CO2 + NADH + H+ (R10221, EC 1.1.1.343). Catalysed by 6-phosphogluconate dehydrogenase: gnd.
4. D-Ribulose 5-phosphate <=> D-Xylulose 5-phosphate (R01529, EC 5.1.3.1). Catalysed by ribulose-phosphate 3-epimerase: rpe (HMPREF0421_20813).
5. From the product of step 3: D-Ribulose 5-phosphate <=> D-Ribose 5-phosphate. D-Ribose 5-phosphate <=> D-Ribulose 5-phosphate (R01056, EC 5.3.1.6). Catalysed by ribose 5-phosphate isomerase A: rpiA (HMPREF0421_20386).
6. D-Ribose 5-phosphate + D-Xylulose 5-phosphate <=> Sedoheptulose 7-phosphate + D-Glyceraldehyde 3-phosphate. Sedoheptulose 7-phosphate + D-Glyceraldehyde 3-phosphate <=> D-Ribose 5-phosphate + D-Xylulose 5-phosphate (R01641, EC 2.2.1.1). Catalysed by transketolase: tkt (HMPREF0421_20791).
7. Sedoheptulose 7-phosphate + D-Glyceraldehyde 3-phosphate <=> D-Erythrose 4-phosphate + D-Fructose 6-phosphate (R08575, EC 2.2.1.2). Catalysed by transaldolase: tal (HMPREF0421_20790).
8. D-Erythrose 4-phosphate + D-Xylulose 5-phosphate <=> D-Fructose 6-phosphate + D-Glyceraldehyde 3-phosphate. D-Fructose 6-phosphate + D-Glyceraldehyde 3-phosphate <=> D-Erythrose 4-phosphate + D-Xylulose 5-phosphate (R01067, EC 2.2.1.1). Catalysed by transketolase: tkt.
9. D-Fructose 6-phosphate <=> alpha-D-Glucose 6-phosphate. alpha-D-Glucose 6-phosphate <=> D-Fructose 6-phosphate (R13199, EC 5.3.1.9). Catalysed by glucose-6-phosphate isomerase: pgi (HMPREF0421_21223).
10. alpha-D-Glucose 6-phosphate <=> beta-D-Glucose 6-phosphate (R02739, EC 5.3.1.9). Catalysed by glucose-6-phosphate isomerase: pgi.

Glycolysis, core module involving three-carbon compounds (module M00002, complete in this genome):
1. Glycerone phosphate <=> D-Glyceraldehyde 3-phosphate. D-Glyceraldehyde 3-phosphate <=> Glycerone phosphate (R01015, EC 5.3.1.1). Catalysed by triosephosphate isomerase (TIM): tpiA (HMPREF0421_20768).
2. D-Glyceraldehyde 3-phosphate <=> 3-Phospho-D-glyceroyl phosphate. D-Glyceraldehyde 3-phosphate + Orthophosphate + NAD+ <=> 3-Phospho-D-glyceroyl phosphate + NADH + H+ (R01061, EC 1.2.1.12). Catalysed by glyceraldehyde 3-phosphate dehydrogenase (phosphorylating): gap (HMPREF0421_21168).
3. 3-Phospho-D-glyceroyl phosphate <=> 3-Phospho-D-glycerate. ATP + 3-Phospho-D-glycerate <=> ADP + 3-Phospho-D-glyceroyl phosphate (R01512, EC 2.7.2.3). Catalysed by phosphoglycerate kinase: pgk (HMPREF0421_20767).
4. 3-Phospho-D-glycerate <=> 2-Phospho-D-glycerate. 2-Phospho-D-glycerate <=> 3-Phospho-D-glycerate (R01518, EC 5.4.2.11). Catalysed by 2,3-bisphosphoglycerate-dependent phosphoglycerate mutase: HMPREF0421_20538.
5. 2-Phospho-D-glycerate <=> Phosphoenolpyruvate. 2-Phospho-D-glycerate <=> Phosphoenolpyruvate + H2O (R00658, EC 4.2.1.11). Catalysed by enolase 1/2/3: eno (HMPREF0421_20718).
6. Phosphoenolpyruvate => Pyruvate. ATP + Pyruvate <=> ADP + Phosphoenolpyruvate (R00200, EC 2.7.1.40). Catalysed by pyruvate kinase: pyk (HMPREF0421_20976).

Cysteine biosynthesis, serine => cysteine (module M00021, complete in this genome):
1. L-Serine => O-Acetyl-L-serine. L-Serine + Acetyl-CoA <=> O-Acetyl-L-serine + CoA (R00586, EC 2.3.1.30). Catalysed by serine O-acetyltransferase: HMPREF0421_21032.
2. O-Acetyl-L-serine + Hydrogen sulfide => L-Cysteine. O-Acetyl-L-serine + Hydrogen sulfide <=> L-Cysteine + Acetate (R00897, EC 2.5.1.47). Catalysed by cysteine synthase: cysK (HMPREF0421_21031).

Phosphate acetyltransferase-acetate kinase pathway, acetyl-CoA => acetate (module M00579, complete in this genome):
1. Acetyl-CoA <=> Acetyl phosphate. Acetyl-CoA + Orthophosphate <=> CoA + Acetyl phosphate (R00230, EC 2.3.1.8). Catalysed by phosphate acetyltransferase: pta (HMPREF0421_20575).
2. Acetyl phosphate <=> Acetate. ATP + Acetate <=> ADP + Acetyl phosphate (R00315, EC 2.7.2.1). Catalysed by acetate kinase: ackA (HMPREF0421_20574).

Glycolysis (Embden-Meyerhof pathway), glucose => pyruvate (module M00001, partly present):
1. alpha-D-Glucose => alpha-D-Glucose 6-phosphate. ATP + alpha-D-Glucose <=> ADP + alpha-D-Glucose 6-phosphate (R01786, EC 2.7.1.2). Catalysed by glucokinase: HMPREF0421_20174, HMPREF0421_20897. Alternatively: Polyphosphate + alpha-D-Glucose <=> Polyphosphate + alpha-D-Glucose 6-phosphate (R02189, EC 2.7.1.63). Catalysed by polyphosphate glucokinase: HMPREF0421_20797.
2. alpha-D-Glucose 6-phosphate <=> D-Fructose 6-phosphate. Reaction R13199 (pgi), as in step 9 of module M00004.
3. D-Fructose 6-phosphate => D-Fructose 1,6-bisphosphate. Reaction R00756 or R05805. No gene is listed for this step.
4. D-Fructose 1,6-bisphosphate <=> Glycerone phosphate + D-Glyceraldehyde 3-phosphate (R01068, EC 4.1.2.13). Catalysed by fructose-bisphosphate aldolase, class II: fbaA (HMPREF0421_20056).
5. Glycerone phosphate <=> D-Glyceraldehyde 3-phosphate. Reaction R01015 (tpiA), as in step 1 of module M00002.
6. D-Glyceraldehyde 3-phosphate <=> 3-Phospho-D-glyceroyl phosphate. Reaction R01061 (gap), as in step 2 of module M00002.
7. 3-Phospho-D-glyceroyl phosphate <=> 3-Phospho-D-glycerate. Reaction R01512 (pgk), as in step 3 of module M00002.
8. 3-Phospho-D-glycerate <=> 2-Phospho-D-glycerate. Reaction R01518 (HMPREF0421_20538), as in step 4 of module M00002.
9. 2-Phospho-D-glycerate <=> Phosphoenolpyruvate. Reaction R00658 (eno), as in step 5 of module M00002.
10. Phosphoenolpyruvate => Pyruvate. Reaction R00200 (pyk), as in step 6 of module M00002.

Further reactions:
  Acetyl-CoA => Malonyl-CoA. ATP + Acetyl-CoA + HCO3- <=> ADP + Orthophosphate + Malonyl-CoA (R00742, EC 6.4.1.2). Catalysed by acetyl-CoA/propionyl-CoA/long-chain acyl-CoA carboxylase, biotin carboxylase, biotin carboxyl carrier protein: HMPREF0421_21230.
  Propanoyl-CoA => (S)-Methylmalonyl-CoA. ATP + Propanoyl-CoA + HCO3- <=> ADP + Orthophosphate + (S)-Methylmalonyl-CoA (R01859, EC 6.4.1.3). Catalysed by acetyl-CoA/propionyl-CoA/long-chain acyl-CoA carboxylase, biotin carboxylase, biotin carboxyl carrier protein: HMPREF0421_21230.
  Succinate <=> Fumarate. Quinone + Succinate <=> Hydroquinone + Fumarate (R02164, EC 1.3.5.1). Catalysed by succinate dehydrogenase flavoprotein subunit: HMPREF0421_20564; succinate dehydrogenase iron-sulfur subunit: HMPREF0421_20964.
  Acetoacetyl-CoA <=> Acetyl-CoA. 2 Acetyl-CoA <=> CoA + Acetoacetyl-CoA (R00238, EC 2.3.1.9). Catalysed by acetyl-CoA C-acetyltransferase: HMPREF0421_21107.
  Phosphoenolpyruvate => Oxaloacetate. Orthophosphate + Oxaloacetate <=> H2O + Phosphoenolpyruvate + CO2 (R00345, EC 4.1.1.31). Catalysed by phosphoenolpyruvate carboxylase: ppc (HMPREF0421_20155).
  D-Erythrose 4-phosphate + Glycerone phosphate => Sedoheptulose 1,7-bisphosphate. Sedoheptulose 1,7-bisphosphate <=> Glycerone phosphate + D-Erythrose 4-phosphate (R01829, EC 4.1.2.13). Catalysed by fructose-bisphosphate aldolase, class II: fbaA.
  Formate + Tetrahydrofolate => 10-Formyltetrahydrofolate. Tetrahydrofolate + Formate + ATP <=> ADP + Orthophosphate + 10-Formyltetrahydrofolate (R00943, EC 6.3.4.3). Catalysed by formate--tetrahydrofolate ligase: HMPREF0421_20275.
  10-Formyltetrahydrofolate => 5,10-Methenyltetrahydrofolate. 5,10-Methenyltetrahydrofolate + H2O <=> 10-Formyltetrahydrofolate + H+ (R01655, EC 3.5.4.9). Catalysed by methylenetetrahydrofolate dehydrogenase (NADP+) / methenyltetrahydrofolate cyclohydrolase: folD (HMPREF0421_20985).
  5,10-Methenyltetrahydrofolate => 5,10-Methylenetetrahydrofolate. 5,10-Methylenetetrahydrofolate + NADP+ <=> 5,10-Methenyltetrahydrofolate + NADPH (R01220, EC 1.5.1.5). Catalysed by methylenetetrahydrofolate dehydrogenase (NADP+) / methenyltetrahydrofolate cyclohydrolase: folD.
  5,10-Methylenetetrahydrofolate => 5-Methyltetrahydrofolate. 5-Methyltetrahydrofolate + NAD+ <=> 5,10-Methylenetetrahydrofolate + NADH + H+ (R07168, EC 1.5.1.54). Catalysed by methylenetetrahydrofolate reductase (NADH): HMPREF0421_20745.
  D-arabino-Hex-3-ulose 6-phosphate <=> D-Fructose 6-phosphate (R05339, EC 5.3.1.27). Catalysed by 6-phospho-3-hexuloisomerase: HMPREF0421_21239.
  O-Phospho-L-serine => L-Serine. O-Phospho-L-serine + H2O <=> L-Serine + Orthophosphate (R00582, EC 3.1.3.3). Catalysed by phosphoserine phosphatase: serB (HMPREF0421_20795).
  D-Ribose 5-phosphate <=> 5-Phospho-alpha-D-ribose 1-diphosphate. ATP + D-Ribose 5-phosphate <=> AMP + 5-Phospho-alpha-D-ribose 1-diphosphate (R01049, EC 2.7.6.1). Catalysed by ribose-phosphate pyrophosphokinase: prs (HMPREF0421_20861), prs (HMPREF0421_21160).
  Succinate semialdehyde <=> 4-Hydroxybutanoic acid. 4-Hydroxybutanoic acid + NAD+ <=> Succinate semialdehyde + NADH + H+ (R01644, EC 1.1.1.61). Catalysed by 4-hydroxybutyrate dehydrogenase: HMPREF0421_21009.
  alpha-D-Glucose 6-phosphate <=> beta-D-Fructose 6-phosphate (R02740, EC 5.3.1.9). Catalysed by glucose-6-phosphate isomerase: pgi.
  L-Serine => Ammonia + Pyruvate. L-Serine <=> Pyruvate + Ammonia (R00220, EC 4.3.1.17). Catalysed by L-serine dehydratase: HMPREF0421_20456.
  D-Gluconic acid => 6-Phospho-D-gluconate. ATP + D-Gluconic acid <=> ADP + 6-Phospho-D-gluconate (R01737, EC 2.7.1.12). Catalysed by gluconokinase: aroK (HMPREF0421_20297).

Modules complete in this genome:
  Cysteine biosynthesis, serine => cysteine (M00021)
  Glycolysis, core module involving three-carbon compounds (M00002)
  Pentose phosphate pathway (Pentose phosphate cycle) (M00004)
  PRPP biosynthesis, ribose-5P => PRPP (M00005)
  Pentose phosphate pathway, oxidative phase, glucose-6P => ribulose-5P (M00006)
  Pentose phosphate pathway, non-oxidative phase, fructose-6P => ribose-5P (M00007)
  Phosphate acetyltransferase-acetate kinase pathway, acetyl-CoA => acetate (M00579)
